# Cardiolipin Biosynthesis CL(i-14:0/17:0/18:0/i-19:0) (PW323132)

Organism: Mus musculus
Category: Metabolic
Propagated by homology from PW239159

## Reactions among these elements
1. Dihydroxyacetone phosphate + NADH => Glycerol 3-phosphate + NAD; catalyst: Glycerol-3-phosphate dehydrogenase [NAD(+)], cytoplasmic (Gpd1)
2. Isotetradecanoyl-CoA + Glycerol 3-phosphate => Coenzyme A + LysoPA(i-14:0/0:0); catalyst: Glycerol-3-phosphate acyltransferase

## Proteins
Glycerol-3-phosphate dehydrogenase [NAD(+)], cytoplasmic (Gpd1, P13707); Glycerol-3-phosphate dehydrogenase [NAD(+)], cytoplasmic (Gpd1, Q5DTS5); 1-Acyl-sn-glycerol-3-phosphate acyltransferase epsilon (Agpat5, Q9D1E8); 1-acyl-sn-glycerol-3-phosphate acyltransferase epsilon (Agpat5, Q8CGN6); Phosphatidate cytidylyltransferase 2 (Cds2, Q99L43); Phosphatidate cytidylyltransferase 2 (Cds2, Q6NSU1); CDP-diacylglycerol--glycerol-3-phosphate 3-phosphatidyltransferase, mitochondrial (Pgs1, Q8BHF7); CDP-diacylglycerol--glycerol-3-phosphate 3-phosphatidyltransferase, mitochondrial (Pgs1, Q8R4R7); Phosphatidylglycerophosphatase and protein-tyrosine phosphatase 1 (Ptpmt1, Q66GT5); Phosphatidylglycerophosphatase and protein-tyrosine phosphatase 1 (Ptpmt1, Q9D622); Glycerol-3-phosphate acyltransferase; Cardiolipin synthase

## Genes in the diagram
Gpam, Crls1

## Metabolites
Coenzyme A; Cytidine monophosphate; Cytidine triphosphate; Dihydroxyacetone phosphate; Glycerol 3-phosphate; Heptadecanoyl-CoA; Hydrogen Ion; Isotetradecanoyl-CoA; LysoPA(i-14:0/0:0); NAD; NADH; PG(16:0/16:0); Phosphate; Pyrophosphate; Water

## Description
Cardiolipin (CL) is an important component of the inner mitochondrial membrane where it constitutes about 20% of the total lipid composition. It is essential for the optimal function of numerous enzymes that are involved in mitochondrial energy metabolism (Wikipedia). Cardiolipin biosynthesis occurs mainly in the mitochondria, but there also exists an alternative synthesis route for CDP-diacylglycerol that takes place in the endoplasmic reticulum. This second route may supplement this pathway. All membrane-localized enzymes are coloured dark green in the image. First, dihydroxyacetone phosphate (or glycerone phosphate) from glycolysis is used by the cytosolic enzyme glycerol-3-phosphate dehydrogenase [NAD(+)] to synthesize sn-glycerol 3-phosphate. Second, the mitochondrial outer membrane enzyme glycerol-3-phosphate acyltransferase esterifies an acyl-group to the sn-1 position of sn-glycerol 3-phosphate to form 1-acyl-sn-glycerol 3-phosphate (lysophosphatidic acid or LPA). Third, the enzyme 1-acyl-sn-glycerol-3-phosphate acyltransferase converts LPA into phosphatidic acid (PA or 1,2-diacyl-sn-glycerol 3-phosphate) by esterifying an acyl-group to the sn-2 position of the glycerol backbone. PA is then transferred to the inner mitochondrial membrane to continue cardiolipin synthesis. Fourth, magnesium-dependent phosphatidate cytidylyltransferase catalyzes the conversion of PA into CDP-diacylglycerol. Fifth, CDP-diacylglycerol--glycerol-3-phosphate 3-phosphatidyltransferase synthesizes phosphatidylglycerophosphate (PGP). Sixth, phosphatidylglycerophosphatase and protein-tyrosine phosphatase dephosphorylates PGP to form phosphatidylglycerol (PG). Last, cardiolipin synthase catalyzes the synthesis of cardiolipin by transferring a phosphatidyl group from a second CDP-diacylglycerol to PG. It requires a divalent metal cation cofactor.